A KEGG organism pathway
Organism: Trinickia caryophylli (Prokaryotes > Bacteria > Betaproteobacteria > Trinickia) (part 1 of 10)
The steps and any description are KEGG's general ones. This genome's genes are matched to them by orthology.

Reaction sequence 1:
1) Acetyl-[acyl-carrier protein] + Malonyl-[acyl-carrier protein] <=> Acetoacetyl-[acp]. Acetyl-[acyl-carrier protein] + Malonyl-[acyl-carrier protein] <=> Acetoacetyl-[acp] + CO2 + Acyl-carrier protein (R04355, EC 2.3.1.179, 2.3.1.41). Catalysed by 3-oxoacyl-[acyl-carrier-protein] synthase I: U0034_05660; 3-oxoacyl-[acyl-carrier-protein] synthase II: fabF (U0034_15920).
2) Acetoacetyl-[acp] <=> (3R)-3-Hydroxybutanoyl-[acyl-carrier protein]. (3R)-3-Hydroxybutanoyl-[acyl-carrier protein] + NADP+ <=> Acetoacetyl-[acp] + NADPH + H+ (R04533, EC 1.1.1.100). Catalysed by 3-oxoacyl-[acyl-carrier protein] reductase: U0034_03230, U0034_04685, U0034_04755, fabG (U0034_05620), fabG (U0034_09410), U0034_14570, U0034_15260, fabG (U0034_15910), U0034_19705.
3) (3R)-3-Hydroxybutanoyl-[acyl-carrier protein] <=> But-2-enoyl-[acyl-carrier protein]. (3R)-3-Hydroxybutanoyl-[acyl-carrier protein] <=> But-2-enoyl-[acyl-carrier protein] + H2O (R04428, EC 4.2.1.59). Catalysed by 3-hydroxyacyl-[acyl-carrier-protein] dehydratase: fabZ (U0034_01710).
4) But-2-enoyl-[acyl-carrier protein] <=> Butyryl-[acp]. Butyryl-[acp] + NAD+ <=> But-2-enoyl-[acyl-carrier protein] + NADH + H+ (R04429, EC 1.3.1.9). Catalysed by enoyl-[acyl-carrier protein] reductase I: fabI (U0034_02120). Alternatively: Butyryl-[acp] + NADP+ <=> But-2-enoyl-[acyl-carrier protein] + NADPH + H+ (R04430, EC 1.3.1.10). Catalysed by enoyl-[acyl-carrier protein] reductase I: fabI.
5) Butyryl-[acp] + Malonyl-[acyl-carrier protein] <=> 3-Oxohexanoyl-[acp]. Butyryl-[acp] + Malonyl-[acyl-carrier protein] <=> 3-Oxohexanoyl-[acp] + CO2 + Acyl-carrier protein (R04952, EC 2.3.1.179, 2.3.1.41). Catalysed by 3-oxoacyl-[acyl-carrier-protein] synthase I: U0034_05660; 3-oxoacyl-[acyl-carrier-protein] synthase II: fabF.
6) 3-Oxohexanoyl-[acp] <=> (3R)-3-Hydroxyhexanoyl-[acyl-carrier protein]. (3R)-3-Hydroxyhexanoyl-[acyl-carrier protein] + NADP+ <=> 3-Oxohexanoyl-[acp] + NADPH + H+ (R04953, EC 1.1.1.100). Catalysed by 3-oxoacyl-[acyl-carrier protein] reductase: U0034_03230, U0034_04685, U0034_04755, fabG, U0034_14570, U0034_15260, U0034_19705.
7) (3R)-3-Hydroxyhexanoyl-[acyl-carrier protein] <=> trans-Hex-2-enoyl-[acp]. (3R)-3-Hydroxyhexanoyl-[acyl-carrier protein] <=> trans-Hex-2-enoyl-[acp] + H2O (R04954, EC 4.2.1.59). Catalysed by 3-hydroxyacyl-[acyl-carrier-protein] dehydratase: fabZ.
8) trans-Hex-2-enoyl-[acp] <=> Hexanoyl-[acp]. Hexanoyl-[acp] + NAD+ <=> trans-Hex-2-enoyl-[acp] + NADH + H+ (R04955, EC 1.3.1.9). Catalysed by enoyl-[acyl-carrier protein] reductase I: fabI. Alternatively: Hexanoyl-[acp] + NADP+ <=> trans-Hex-2-enoyl-[acp] + NADPH + H+ (R04956, EC 1.3.1.10). Catalysed by enoyl-[acyl-carrier protein] reductase I: fabI.
9) Hexanoyl-[acp] + Malonyl-[acyl-carrier protein] <=> 3-Oxooctanoyl-[acp]. Hexanoyl-[acp] + Malonyl-[acyl-carrier protein] <=> 3-Oxooctanoyl-[acp] + CO2 + Acyl-carrier protein (R04957, EC 2.3.1.179, 2.3.1.41). Catalysed by 3-oxoacyl-[acyl-carrier-protein] synthase I: U0034_05660; 3-oxoacyl-[acyl-carrier-protein] synthase II: fabF.
10) 3-Oxooctanoyl-[acp] <=> (3R)-3-Hydroxyoctanoyl-[acyl-carrier protein]. (3R)-3-Hydroxyoctanoyl-[acyl-carrier protein] + NADP+ <=> 3-Oxooctanoyl-[acp] + NADPH + H+ (R04536, EC 1.1.1.100). Catalysed by 3-oxoacyl-[acyl-carrier protein] reductase: U0034_03230, U0034_04685, U0034_04755, fabG, U0034_14570, U0034_15260, U0034_19705.
11) (3R)-3-Hydroxyoctanoyl-[acyl-carrier protein] <=> trans-Oct-2-enoyl-[acp]. (3R)-3-Hydroxyoctanoyl-[acyl-carrier protein] <=> trans-Oct-2-enoyl-[acp] + H2O (R04537, EC 4.2.1.59). Catalysed by 3-hydroxyacyl-[acyl-carrier-protein] dehydratase: fabZ.
12) trans-Oct-2-enoyl-[acp] <=> Octanoyl-[acp]. Octanoyl-[acp] + NAD+ <=> trans-Oct-2-enoyl-[acp] + NADH + H+ (R04958, EC 1.3.1.9). Catalysed by enoyl-[acyl-carrier protein] reductase I: fabI. Alternatively: Octanoyl-[acp] + NADP+ <=> trans-Oct-2-enoyl-[acp] + NADPH + H+ (R04959, EC 1.3.1.10). Catalysed by enoyl-[acyl-carrier protein] reductase I: fabI.
13) Octanoyl-[acp] + Malonyl-[acyl-carrier protein] <=> 3-Oxodecanoyl-[acp]. Octanoyl-[acp] + Malonyl-[acyl-carrier protein] <=> 3-Oxodecanoyl-[acp] + CO2 + Acyl-carrier protein (R04960, EC 2.3.1.179, 2.3.1.41). Catalysed by 3-oxoacyl-[acyl-carrier-protein] synthase I: U0034_05660; 3-oxoacyl-[acyl-carrier-protein] synthase II: fabF.
14) 3-Oxodecanoyl-[acp] <=> (3R)-3-Hydroxydecanoyl-[acyl-carrier protein]. (3R)-3-Hydroxydecanoyl-[acyl-carrier protein] + NADP+ <=> 3-Oxodecanoyl-[acp] + NADPH (R04534, EC 1.1.1.100). Catalysed by 3-oxoacyl-[acyl-carrier protein] reductase: U0034_03230, U0034_04685, U0034_04755, fabG, U0034_14570, U0034_15260, U0034_19705.
15) (3R)-3-Hydroxydecanoyl-[acyl-carrier protein] <=> trans-Dec-2-enoyl-[acp]. (3R)-3-Hydroxydecanoyl-[acyl-carrier protein] <=> trans-Dec-2-enoyl-[acp] + H2O (R04535, EC 4.2.1.59). Catalysed by 3-hydroxyacyl-[acyl-carrier-protein] dehydratase: fabZ.
16) trans-Dec-2-enoyl-[acp] <=> Decanoyl-[acp]. Decanoyl-[acp] + NAD+ <=> trans-Dec-2-enoyl-[acp] + NADH + H+ (R04961, EC 1.3.1.9). Catalysed by enoyl-[acyl-carrier protein] reductase I: fabI. Alternatively: Decanoyl-[acp] + NADP+ <=> trans-Dec-2-enoyl-[acp] + NADPH + H+ (R04962, EC 1.3.1.10). Catalysed by enoyl-[acyl-carrier protein] reductase I: fabI.
17) Decanoyl-[acp] + Malonyl-[acyl-carrier protein] <=> 3-Oxododecanoyl-[acp]. Decanoyl-[acp] + Malonyl-[acyl-carrier protein] <=> 3-Oxododecanoyl-[acp] + CO2 + Acyl-carrier protein (R04963, EC 2.3.1.179, 2.3.1.41). Catalysed by 3-oxoacyl-[acyl-carrier-protein] synthase I: U0034_05660; 3-oxoacyl-[acyl-carrier-protein] synthase II: fabF.
18) 3-Oxododecanoyl-[acp] <=> (3R)-3-Hydroxydodecanoyl-[acyl-carrier protein]. (3R)-3-Hydroxydodecanoyl-[acyl-carrier protein] + NADP+ <=> 3-Oxododecanoyl-[acp] + NADPH + H+ (R04964, EC 1.1.1.100). Catalysed by 3-oxoacyl-[acyl-carrier protein] reductase: U0034_03230, U0034_04685, U0034_04755, fabG, U0034_14570, U0034_15260, U0034_19705.
19) (3R)-3-Hydroxydodecanoyl-[acyl-carrier protein] <=> trans-Dodec-2-enoyl-[acp]. (3R)-3-Hydroxydodecanoyl-[acyl-carrier protein] <=> trans-Dodec-2-enoyl-[acp] + H2O (R04965, EC 4.2.1.59). Catalysed by 3-hydroxyacyl-[acyl-carrier-protein] dehydratase: fabZ.
20) trans-Dodec-2-enoyl-[acp] <=> Dodecanoyl-[acyl-carrier protein]. Dodecanoyl-[acyl-carrier protein] + NAD+ <=> trans-Dodec-2-enoyl-[acp] + NADH + H+ (R04724, EC 1.3.1.9). Catalysed by enoyl-[acyl-carrier protein] reductase I: fabI. Alternatively: Dodecanoyl-[acyl-carrier protein] + NADP+ <=> trans-Dodec-2-enoyl-[acp] + NADPH + H+ (R04725, EC 1.3.1.10). Catalysed by enoyl-[acyl-carrier protein] reductase I: fabI.
21) Dodecanoyl-[acyl-carrier protein] + Malonyl-[acyl-carrier protein] <=> 3-Oxotetradecanoyl-[acp]. Dodecanoyl-[acyl-carrier protein] + Malonyl-[acyl-carrier protein] <=> 3-Oxotetradecanoyl-[acp] + CO2 + Acyl-carrier protein (R04726, EC 2.3.1.179, 2.3.1.41). Catalysed by 3-oxoacyl-[acyl-carrier-protein] synthase I: U0034_05660; 3-oxoacyl-[acyl-carrier-protein] synthase II: fabF.
22) 3-Oxotetradecanoyl-[acp] <=> (3R)-3-Hydroxytetradecanoyl-[acyl-carrier protein]. (3R)-3-Hydroxytetradecanoyl-[acyl-carrier protein] + NADP+ <=> 3-Oxotetradecanoyl-[acp] + NADPH + H+ (R04566, EC 1.1.1.100). Catalysed by 3-oxoacyl-[acyl-carrier protein] reductase: U0034_03230, U0034_04685, U0034_04755, fabG, U0034_14570, U0034_15260, U0034_19705.
23) (3R)-3-Hydroxytetradecanoyl-[acyl-carrier protein] <=> trans-Tetradec-2-enoyl-[acp]. (3R)-3-Hydroxytetradecanoyl-[acyl-carrier protein] <=> trans-Tetradec-2-enoyl-[acp] + H2O (R04568, EC 4.2.1.59). Catalysed by 3-hydroxyacyl-[acyl-carrier-protein] dehydratase: fabZ.
24) trans-Tetradec-2-enoyl-[acp] <=> Tetradecanoyl-[acp]. Tetradecanoyl-[acp] + NAD+ <=> trans-Tetradec-2-enoyl-[acp] + NADH + H+ (R04966, EC 1.3.1.9). Catalysed by enoyl-[acyl-carrier protein] reductase I: fabI. Alternatively: Tetradecanoyl-[acp] + NADP+ <=> trans-Tetradec-2-enoyl-[acp] + NADPH + H+ (R04967, EC 1.3.1.10). Catalysed by enoyl-[acyl-carrier protein] reductase I: fabI.
25) Tetradecanoyl-[acp] + Malonyl-[acyl-carrier protein] <=> 3-Oxohexadecanoyl-[acp]. Tetradecanoyl-[acp] + Malonyl-[acyl-carrier protein] <=> 3-Oxohexadecanoyl-[acp] + CO2 + Acyl-carrier protein (R04968, EC 2.3.1.179, 2.3.1.41). Catalysed by 3-oxoacyl-[acyl-carrier-protein] synthase I: U0034_05660; 3-oxoacyl-[acyl-carrier-protein] synthase II: fabF.
26) 3-Oxohexadecanoyl-[acp] <=> (3R)-3-Hydroxypalmitoyl-[acyl-carrier protein]. (3R)-3-Hydroxypalmitoyl-[acyl-carrier protein] + NADP+ <=> 3-Oxohexadecanoyl-[acp] + NADPH + H+ (R04543, EC 1.1.1.100). Catalysed by 3-oxoacyl-[acyl-carrier protein] reductase: U0034_03230, U0034_04685, U0034_04755, fabG, U0034_14570, U0034_15260, U0034_19705.
27) (3R)-3-Hydroxypalmitoyl-[acyl-carrier protein] <=> trans-Hexadec-2-enoyl-[acp]. (3R)-3-Hydroxypalmitoyl-[acyl-carrier protein] <=> trans-Hexadec-2-enoyl-[acp] + H2O (R04544, EC 4.2.1.59). Catalysed by 3-hydroxyacyl-[acyl-carrier-protein] dehydratase: fabZ.
28) trans-Hexadec-2-enoyl-[acp] <=> Hexadecanoyl-[acp]. Hexadecanoyl-[acp] + NAD+ <=> trans-Hexadec-2-enoyl-[acp] + NADH + H+ (R04969, EC 1.3.1.9). Catalysed by enoyl-[acyl-carrier protein] reductase I: fabI. Alternatively: Hexadecanoyl-[acp] + NADP+ <=> trans-Hexadec-2-enoyl-[acp] + NADPH + H+ (R04970, EC 1.3.1.10). Catalysed by enoyl-[acyl-carrier protein] reductase I: fabI.

Reaction sequence 2:
1) Palmitoyl-CoA <=> trans-Hexadec-2-enoyl-CoA. Palmitoyl-CoA + FAD <=> trans-Hexadec-2-enoyl-CoA + FADH2 (R01279, EC 1.3.8.7, 1.3.8.8, 1.3.99.-). Catalysed by acyl-CoA dehydrogenase: U0034_15530, U0034_25935; long-chain-acyl-CoA dehydrogenase: U0034_07325; acyl-CoA dehydrogenase: U0034_18390.
2) trans-Hexadec-2-enoyl-CoA <=> (S)-3-Hydroxyhexadecanoyl-CoA. (S)-3-Hydroxyhexadecanoyl-CoA <=> trans-Hexadec-2-enoyl-CoA + H2O (R04738, EC 4.2.1.17). Catalysed by enoyl-CoA hydratase: U0034_07040.
3) (S)-3-Hydroxyhexadecanoyl-CoA <=> 3-Oxopalmitoyl-CoA. (S)-3-Hydroxyhexadecanoyl-CoA + NAD+ <=> 3-Oxopalmitoyl-CoA + NADH + H+ (R04737, EC 1.1.1.35). Catalysed by 3-hydroxyacyl-CoA dehydrogenase: U0034_00620, U0034_12575, U0034_16300.
4) 3-Oxopalmitoyl-CoA <=> Tetradecanoyl-CoA + Acetyl-CoA. Tetradecanoyl-CoA + Acetyl-CoA <=> CoA + 3-Oxopalmitoyl-CoA (R03991, EC 2.3.1.16). Catalysed by acetyl-CoA acyltransferase: U0034_12580.
5) Tetradecanoyl-CoA <=> trans-Tetradec-2-enoyl-CoA. Tetradecanoyl-CoA + FAD <=> trans-Tetradec-2-enoyl-CoA + FADH2 (R03990, EC 1.3.8.7, 1.3.8.8, 1.3.99.-). Catalysed by acyl-CoA dehydrogenase: U0034_15530, U0034_25935; long-chain-acyl-CoA dehydrogenase: U0034_07325; acyl-CoA dehydrogenase: U0034_18390.
6) trans-Tetradec-2-enoyl-CoA <=> (S)-3-Hydroxytetradecanoyl-CoA. (S)-3-Hydroxytetradecanoyl-CoA <=> trans-Tetradec-2-enoyl-CoA + H2O (R04740, EC 4.2.1.17). Catalysed by enoyl-CoA hydratase: U0034_07040.
7) (S)-3-Hydroxytetradecanoyl-CoA <=> 3-Oxotetradecanoyl-CoA. (S)-3-Hydroxytetradecanoyl-CoA + NAD+ <=> 3-Oxotetradecanoyl-CoA + NADH (R04739, EC 1.1.1.35). Catalysed by 3-hydroxyacyl-CoA dehydrogenase: U0034_00620, U0034_12575, U0034_16300.
8) 3-Oxotetradecanoyl-CoA <=> Lauroyl-CoA + Acetyl-CoA. Lauroyl-CoA + Acetyl-CoA <=> CoA + 3-Oxotetradecanoyl-CoA (R03858, EC 2.3.1.16). Catalysed by acetyl-CoA acyltransferase: U0034_12580.
9) Lauroyl-CoA <=> 2-trans-Dodecenoyl-CoA. Lauroyl-CoA + FAD <=> 2-trans-Dodecenoyl-CoA + FADH2 (R03857, EC 1.3.8.7, 1.3.8.8, 1.3.99.-). Catalysed by acyl-CoA dehydrogenase: U0034_15530, U0034_25935; long-chain-acyl-CoA dehydrogenase: U0034_07325; acyl-CoA dehydrogenase: U0034_18390.
10) 2-trans-Dodecenoyl-CoA <=> (S)-3-Hydroxydodecanoyl-CoA. (S)-3-Hydroxydodecanoyl-CoA <=> 2-trans-Dodecenoyl-CoA + H2O (R04170, EC 4.2.1.17). Catalysed by enoyl-CoA hydratase: U0034_07040.
11) (S)-3-Hydroxydodecanoyl-CoA <=> 3-Oxododecanoyl-CoA. (S)-3-Hydroxydodecanoyl-CoA + NAD+ <=> 3-Oxododecanoyl-CoA + NADH + H+ (R04741, EC 1.1.1.35). Catalysed by 3-hydroxyacyl-CoA dehydrogenase: U0034_00620, U0034_12575, U0034_16300.
12) 3-Oxododecanoyl-CoA <=> Decanoyl-CoA + Acetyl-CoA. Decanoyl-CoA + Acetyl-CoA <=> CoA + 3-Oxododecanoyl-CoA (R04742, EC 2.3.1.16). Catalysed by acetyl-CoA acyltransferase: U0034_12580.
13) Decanoyl-CoA <=> trans-Dec-2-enoyl-CoA. Decanoyl-CoA + FAD <=> trans-Dec-2-enoyl-CoA + FADH2 (R04754, EC 1.3.8.7, 1.3.8.8, 1.3.99.-). Catalysed by acyl-CoA dehydrogenase: U0034_15530, U0034_25935; long-chain-acyl-CoA dehydrogenase: U0034_07325; acyl-CoA dehydrogenase: U0034_18390.
14) trans-Dec-2-enoyl-CoA <=> (S)-Hydroxydecanoyl-CoA. (S)-Hydroxydecanoyl-CoA <=> trans-Dec-2-enoyl-CoA + H2O (R04744, EC 4.2.1.17). Catalysed by enoyl-CoA hydratase: U0034_07040.
15) (S)-Hydroxydecanoyl-CoA <=> 3-Oxodecanoyl-CoA. (S)-Hydroxydecanoyl-CoA + NAD+ <=> 3-Oxodecanoyl-CoA + NADH + H+ (R04743, EC 1.1.1.35). Catalysed by 3-hydroxyacyl-CoA dehydrogenase: U0034_00620, U0034_12575, U0034_16300.
16) 3-Oxodecanoyl-CoA <=> Octanoyl-CoA + Acetyl-CoA. Octanoyl-CoA + Acetyl-CoA <=> CoA + 3-Oxodecanoyl-CoA (R03778, EC 2.3.1.16). Catalysed by acetyl-CoA acyltransferase: U0034_12580.
17) Octanoyl-CoA <=> trans-Oct-2-enoyl-CoA. Octanoyl-CoA + FAD <=> trans-Oct-2-enoyl-CoA + FADH2 (R03777, EC 1.3.8.7, 1.3.8.8, 1.3.99.-). Catalysed by acyl-CoA dehydrogenase: U0034_15530, U0034_25935; long-chain-acyl-CoA dehydrogenase: U0034_07325; acyl-CoA dehydrogenase: U0034_18390.
18) trans-Oct-2-enoyl-CoA <=> (S)-3-Hydroxyoctanoyl-CoA. (S)-3-Hydroxyoctanoyl-CoA <=> trans-Oct-2-enoyl-CoA + H2O (R04746, EC 4.2.1.17). Catalysed by enoyl-CoA hydratase: U0034_07040.
19) (S)-3-Hydroxyoctanoyl-CoA <=> 3-Oxooctanoyl-CoA. (S)-3-Hydroxyoctanoyl-CoA + NAD+ <=> 3-Oxooctanoyl-CoA + NADH + H+ (R04745, EC 1.1.1.35). Catalysed by 3-hydroxyacyl-CoA dehydrogenase: U0034_00620, U0034_12575, U0034_16300.
20) 3-Oxooctanoyl-CoA <=> Hexanoyl-CoA + Acetyl-CoA. Hexanoyl-CoA + Acetyl-CoA <=> CoA + 3-Oxooctanoyl-CoA (R04747, EC 2.3.1.16). Catalysed by acetyl-CoA acyltransferase: U0034_12580.
21) Hexanoyl-CoA <=> trans-Hex-2-enoyl-CoA. Hexanoyl-CoA + FAD <=> trans-Hex-2-enoyl-CoA + FADH2 (R04751, EC 1.3.8.1, 1.3.8.7, 1.3.8.8, 1.3.99.-). Catalysed by butyryl-CoA dehydrogenase: U0034_11535; acyl-CoA dehydrogenase: U0034_15530, U0034_25935; long-chain-acyl-CoA dehydrogenase: U0034_07325; acyl-CoA dehydrogenase: U0034_18390.
22) trans-Hex-2-enoyl-CoA <=> (S)-Hydroxyhexanoyl-CoA. (S)-Hydroxyhexanoyl-CoA <=> trans-Hex-2-enoyl-CoA + H2O (R04749, EC 4.2.1.17). Catalysed by enoyl-CoA hydratase: U0034_07040.
23) (S)-Hydroxyhexanoyl-CoA <=> 3-Oxohexanoyl-CoA. (S)-Hydroxyhexanoyl-CoA + NAD+ <=> 3-Oxohexanoyl-CoA + NADH + H+ (R04748, EC 1.1.1.35). Catalysed by 3-hydroxyacyl-CoA dehydrogenase: U0034_00620, U0034_12575, U0034_16300.
24) 3-Oxohexanoyl-CoA <=> Butanoyl-CoA + Acetyl-CoA. Acetyl-CoA + Butanoyl-CoA <=> CoA + 3-Oxohexanoyl-CoA (R01177, EC 2.3.1.16, 2.3.1.9). Catalysed by acetyl-CoA C-acetyltransferase: U0034_00135, bktB (U0034_00160), U0034_11545, U0034_19050, U0034_20015; acetyl-CoA acyltransferase: U0034_12580.
25) Butanoyl-CoA <=> Crotonoyl-CoA. Butanoyl-CoA + FAD <=> FADH2 + Crotonoyl-CoA (R01175, EC 1.3.8.1, 1.3.8.7, 1.3.99.-). Catalysed by butyryl-CoA dehydrogenase: U0034_11535; acyl-CoA dehydrogenase: U0034_15530, U0034_25935; acyl-CoA dehydrogenase: U0034_18390.
26) Crotonoyl-CoA <=> (S)-3-Hydroxybutanoyl-CoA. (S)-3-Hydroxybutanoyl-CoA <=> Crotonoyl-CoA + H2O (R03026, EC 4.2.1.17). Catalysed by enoyl-CoA hydratase: U0034_07040.
27) (S)-3-Hydroxybutanoyl-CoA <=> Acetoacetyl-CoA. (S)-3-Hydroxybutanoyl-CoA + NAD+ <=> Acetoacetyl-CoA + NADH + H+ (R01975, EC 1.1.1.35). Catalysed by 3-hydroxyacyl-CoA dehydrogenase: U0034_00620, U0034_12575, U0034_16300.
28) Acetoacetyl-CoA <=> Acetyl-CoA. 2 Acetyl-CoA <=> CoA + Acetoacetyl-CoA (R00238, EC 2.3.1.16, 2.3.1.9). Catalysed by acetyl-CoA C-acetyltransferase: U0034_00135, bktB, U0034_11545, U0034_19050, U0034_20015; acetyl-CoA acyltransferase: U0034_12580.

Reaction sequence 3:
1) CO2 + D-Ribulose 1,5-bisphosphate <=> 3-Phospho-D-glycerate. D-Ribulose 1,5-bisphosphate + CO2 + H2O <=> 2 3-Phospho-D-glycerate (R00024, EC 4.1.1.39). Catalysed by ribulose-bisphosphate carboxylase large chain: U0034_17455; ribulose-bisphosphate carboxylase small chain: U0034_17460.
2) 3-Phospho-D-glycerate <=> 3-Phospho-D-glyceroyl phosphate. ATP + 3-Phospho-D-glycerate <=> ADP + 3-Phospho-D-glyceroyl phosphate (R01512, EC 2.7.2.3). Catalysed by phosphoglycerate kinase: U0034_13320.
3) 3-Phospho-D-glyceroyl phosphate <=> D-Glyceraldehyde 3-phosphate. D-Glyceraldehyde 3-phosphate + Orthophosphate + NAD+ <=> 3-Phospho-D-glyceroyl phosphate + NADH + H+ (R01061, EC 1.2.1.12). Catalysed by glyceraldehyde 3-phosphate dehydrogenase (phosphorylating): gap (U0034_06575).
4) D-Glyceraldehyde 3-phosphate <=> Glycerone phosphate (R01015, EC 5.3.1.1). Catalysed by triosephosphate isomerase (TIM): tpiA (U0034_15415).
5) D-Glyceraldehyde 3-phosphate + Glycerone phosphate <=> D-Fructose 1,6-bisphosphate. D-Fructose 1,6-bisphosphate <=> Glycerone phosphate + D-Glyceraldehyde 3-phosphate (R01068, EC 4.1.2.13). Catalysed by fructose-bisphosphate aldolase, class I: U0034_08450; fructose-bisphosphate aldolase, class II: fba (U0034_13330), fba (U0034_17485).
6) D-Fructose 1,6-bisphosphate <=> D-Fructose 6-phosphate. D-Fructose 1,6-bisphosphate + H2O <=> D-Fructose 6-phosphate + Orthophosphate (R00762, EC 3.1.3.11). Catalysed by fructose-1,6-bisphosphatase I / sedoheptulose-1,7-bisphosphatase: U0034_17470; fructose-1,6-bisphosphatase I: U0034_04205.
7) D-Fructose 6-phosphate + D-Glyceraldehyde 3-phosphate <=> D-Erythrose 4-phosphate + D-Xylulose 5-phosphate (R01067, EC 2.2.1.1). Catalysed by transketolase: U0034_03665, U0034_03670, tkt (U0034_06580), tkt (U0034_17480), tkt (U0034_28175).
8) D-Erythrose 4-phosphate + Glycerone phosphate <=> Sedoheptulose 1,7-bisphosphate. Sedoheptulose 1,7-bisphosphate <=> Glycerone phosphate + D-Erythrose 4-phosphate (R01829, EC 4.1.2.13). Catalysed by fructose-bisphosphate aldolase, class I: U0034_08450; fructose-bisphosphate aldolase, class II: fba.
9) From the product of step 7: D-Erythrose 4-phosphate + D-Fructose 6-phosphate <=> Sedoheptulose 7-phosphate + D-Glyceraldehyde 3-phosphate. Sedoheptulose 7-phosphate + D-Glyceraldehyde 3-phosphate <=> D-Erythrose 4-phosphate + D-Fructose 6-phosphate (R08575, EC 2.2.1.2). Catalysed by transaldolase: tal (U0034_14970).
10) From the product of step 8: Sedoheptulose 1,7-bisphosphate <=> Sedoheptulose 7-phosphate. Sedoheptulose 1,7-bisphosphate + H2O <=> Sedoheptulose 7-phosphate + Orthophosphate (R01845, EC 3.1.3.11, 3.1.3.37). Catalysed by fructose-1,6-bisphosphatase I / sedoheptulose-1,7-bisphosphatase: U0034_17470.
11) Sedoheptulose 7-phosphate + D-Glyceraldehyde 3-phosphate <=> D-Ribose 5-phosphate + D-Xylulose 5-phosphate (R01641, EC 2.2.1.1). Catalysed by transketolase: U0034_03665, U0034_03670, tkt.
12) D-Ribose 5-phosphate <=> D-Ribulose 5-phosphate (R01056, EC 5.3.1.6). Catalysed by ribose 5-phosphate isomerase A: rpiA (U0034_18825).
13) From the product of step 11: D-Xylulose 5-phosphate <=> D-Ribulose 5-phosphate. D-Ribulose 5-phosphate <=> D-Xylulose 5-phosphate (R01529, EC 5.1.3.1). Catalysed by ribulose-phosphate 3-epimerase: rpe (U0034_07080).
14) D-Ribulose 5-phosphate <=> D-Ribulose 1,5-bisphosphate. ATP + D-Ribulose 5-phosphate <=> ADP + D-Ribulose 1,5-bisphosphate (R01523, EC 2.7.1.19). Catalysed by phosphoribulokinase: U0034_17475.

Reaction sequence 4:
1) Acetyl-CoA + Oxaloacetate <=> Citrate. Citrate + CoA <=> Acetyl-CoA + H2O + Oxaloacetate (R00351, EC 2.3.3.1, 2.3.3.5). Catalysed by citrate synthase: gltA (U0034_26890); 2-methylcitrate synthase: prpC (U0034_20305), prpC (U0034_26840).
2) Citrate <=> Isocitrate. Citrate <=> cis-Aconitate + H2O (R01325, EC 4.2.1.3). Catalysed by aconitate hydratase: acnA (U0034_26825); aconitate hydratase 2 / 2-methylisocitrate dehydratase: acnB (U0034_25210). Then: Isocitrate <=> cis-Aconitate + H2O (R01900, EC 4.2.1.3). Catalysed by aconitate hydratase: acnA; aconitate hydratase 2 / 2-methylisocitrate dehydratase: acnB. Alternatively: Citrate <=> Isocitrate (R01324, EC 4.2.1.3). Catalysed by aconitate hydratase: acnA; aconitate hydratase 2 / 2-methylisocitrate dehydratase: acnB.
3) Isocitrate <=> 2-Oxoglutarate. Isocitrate + NADP+ <=> Oxalosuccinate + NADPH + H+ (R01899, EC 1.1.1.42). Catalysed by isocitrate dehydrogenase: icd (U0034_13925). Then: Oxalosuccinate <=> 2-Oxoglutarate + CO2 (R00268, EC 1.1.1.42). Catalysed by isocitrate dehydrogenase: icd. Alternatively: Isocitrate + NADP+ <=> 2-Oxoglutarate + CO2 + NADPH + H+ (R00267, EC 1.1.1.42). Catalysed by isocitrate dehydrogenase: icd.
4) 2-Oxoglutarate + Enzyme N6-(lipoyl)lysine => [Dihydrolipoyllysine-residue succinyltransferase] S-succinyldihydrolipoyllysine. 2-Oxoglutarate + Thiamin diphosphate <=> 3-Carboxy-1-hydroxypropyl-ThPP + CO2 (R00621, EC 1.2.4.2). Catalysed by 2-oxoglutarate dehydrogenase E1 component: U0034_18245. Then: 3-Carboxy-1-hydroxypropyl-ThPP + Enzyme N6-(lipoyl)lysine <=> [Dihydrolipoyllysine-residue succinyltransferase] S-succinyldihydrolipoyllysine + Thiamin diphosphate (R03316, EC 1.2.4.2). Catalysed by 2-oxoglutarate dehydrogenase E1 component: U0034_18245. Alternatively: 2-Oxoglutarate + Enzyme N6-(lipoyl)lysine <=> [Dihydrolipoyllysine-residue succinyltransferase] S-succinyldihydrolipoyllysine + CO2 (R01700, EC 1.2.4.2). Catalysed by 2-oxoglutarate dehydrogenase E1 component: U0034_18245.
5) [Dihydrolipoyllysine-residue succinyltransferase] S-succinyldihydrolipoyllysine => Succinyl-CoA + Enzyme N6-(dihydrolipoyl)lysine. Succinyl-CoA + Enzyme N6-(dihydrolipoyl)lysine <=> CoA + [Dihydrolipoyllysine-residue succinyltransferase] S-succinyldihydrolipoyllysine (R02570, EC 2.3.1.61). Catalysed by 2-oxoglutarate dehydrogenase E2 component (dihydrolipoamide succinyltransferase): odhB (U0034_18250).
6) Enzyme N6-(dihydrolipoyl)lysine <=> Enzyme N6-(lipoyl)lysine. Enzyme N6-(dihydrolipoyl)lysine + NAD+ <=> Enzyme N6-(lipoyl)lysine + NADH + H+ (R07618, EC 1.8.1.4). Catalysed by dihydrolipoyl dehydrogenase: lpdA (U0034_02850), lpdA (U0034_18255).
7) Succinyl-CoA <=> Succinate. ATP + Succinate + CoA <=> ADP + Orthophosphate + Succinyl-CoA (R00405, EC 6.2.1.5). Catalysed by succinyl-CoA synthetase alpha subunit: sucD (U0034_13080); succinyl-CoA synthetase beta subunit: sucC (U0034_13075). Alternatively: Succinyl-CoA + Acetate <=> Acetyl-CoA + Succinate (R10343, EC 2.8.3.18). Catalysed by succinyl-CoA:acetate CoA-transferase: U0034_20035.
8) Succinate <=> Fumarate. Quinone + Succinate <=> Hydroquinone + Fumarate (R02164, EC 1.3.5.1). Catalysed by succinate dehydrogenase flavoprotein subunit: sdhA (U0034_26875); succinate dehydrogenase iron-sulfur subunit: U0034_26880; succinate dehydrogenase cytochrome b subunit: sdhC (U0034_26865); succinate dehydrogenase membrane anchor subunit: sdhD (U0034_26870).
9) Fumarate <=> (S)-Malate. (S)-Malate <=> Fumarate + H2O (R01082, EC 4.2.1.2). Catalysed by fumarate hydratase, class I: U0034_03375; fumarate hydratase, class II: fumC (U0034_15740).
10) (S)-Malate <=> Oxaloacetate. (S)-Malate + NAD+ <=> Oxaloacetate + NADH + H+ (R00342, EC 1.1.1.37). Catalysed by malate dehydrogenase: U0034_26855.

Reaction sequence 5 (genes listed for only part of it):
1) GTP <=> Formamidopyrimidine nucleoside triphosphate. GTP + H2O <=> Formamidopyrimidine nucleoside triphosphate (R00428, EC 3.5.4.16). Catalysed by GTP cyclohydrolase IA: folE (U0034_26245); GTP cyclohydrolase IB: folE2 (U0034_27300).
2) Formamidopyrimidine nucleoside triphosphate <=> 2,5-Diaminopyrimidine nucleoside triphosphate. Formamidopyrimidine nucleoside triphosphate + H2O <=> 2,5-Diaminopyrimidine nucleoside triphosphate + Formate (R05046, EC 3.5.4.16). Catalysed by GTP cyclohydrolase IA: folE; GTP cyclohydrolase IB: folE2.
3) 2,5-Diaminopyrimidine nucleoside triphosphate <=> 2,5-Diamino-6-(5'-triphosphoryl-3',4'-trihydroxy-2'-oxopentyl)-amino-4-oxopyrimidine (R05048, EC 3.5.4.16). Catalysed by GTP cyclohydrolase IA: folE; GTP cyclohydrolase IB: folE2.
4) 2,5-Diamino-6-(5'-triphosphoryl-3',4'-trihydroxy-2'-oxopentyl)-amino-4-oxopyrimidine <=> 7,8-Dihydroneopterin 3'-triphosphate. 7,8-Dihydroneopterin 3'-triphosphate + H2O <=> 2,5-Diamino-6-(5'-triphosphoryl-3',4'-trihydroxy-2'-oxopentyl)-amino-4-oxopyrimidine (R04639, EC 3.5.4.16). Catalysed by GTP cyclohydrolase IA: folE; GTP cyclohydrolase IB: folE2.
5) 7,8-Dihydroneopterin 3'-triphosphate <=> Dihydroneopterin phosphate. 7,8-Dihydroneopterin 3'-triphosphate + H2O <=> Dihydroneopterin phosphate + Diphosphate (R04638, EC 3.6.1.67). Catalysed by dihydroneopterin triphosphate diphosphatase: nudB (U0034_12555).
6) Dihydroneopterin phosphate <=> 7,8-Dihydroneopterin. Reaction R04621. No gene is listed for this step.
7) 7,8-Dihydroneopterin <=> 6-(Hydroxymethyl)-7,8-dihydropterin. 7,8-Dihydroneopterin <=> Glycolaldehyde + 6-(Hydroxymethyl)-7,8-dihydropterin (R03504, EC 4.1.2.25). Catalysed by 7,8-dihydroneopterin aldolase/epimerase/oxygenase: U0034_11110, U0034_17505.
8) 6-(Hydroxymethyl)-7,8-dihydropterin <=> 6-Hydroxymethyl-7,8-dihydropterin diphosphate. ATP + 6-(Hydroxymethyl)-7,8-dihydropterin <=> AMP + 6-Hydroxymethyl-7,8-dihydropterin diphosphate (R03503, EC 2.7.6.3). Catalysed by 2-amino-4-hydroxy-6-hydroxymethyldihydropteridine diphosphokinase: folK (U0034_05970).
9) From the product of step 7: 6-(Hydroxymethyl)-7,8-dihydropterin <=> Dihydropteroate. 6-(Hydroxymethyl)-7,8-dihydropterin + 4-Aminobenzoate <=> Dihydropteroate + H2O (R03066, EC 2.5.1.15). Catalysed by dihydropteroate synthase: folP (U0034_03955).
10) From the product of step 8: 6-Hydroxymethyl-7,8-dihydropterin diphosphate <=> Dihydropteroate. 6-Hydroxymethyl-7,8-dihydropterin diphosphate + 4-Aminobenzoate <=> Diphosphate + Dihydropteroate (R03067, EC 2.5.1.15). Catalysed by dihydropteroate synthase: folP.
11) Dihydropteroate <=> Dihydrofolate. ATP + Dihydropteroate + L-Glutamate <=> ADP + Orthophosphate + Dihydrofolate (R02237, EC 6.3.2.12, 6.3.2.17). Catalysed by dihydrofolate synthase / folylpolyglutamate synthase: folC (U0034_27075).
12) Dihydrofolate <=> Tetrahydrofolate. Tetrahydrofolate + NAD+ <=> Dihydrofolate + NADH + H+ (R00936, EC 1.5.1.3). Catalysed by dihydrofolate reductase: U0034_15700. Alternatively: Tetrahydrofolate + NADP+ <=> Dihydrofolate + NADPH + H+ (R00939, EC 1.5.1.3). Catalysed by dihydrofolate reductase: U0034_15700.

Reaction sequence 6:
1) 5-Phospho-alpha-D-ribose 1-diphosphate + L-Glutamine <=> 5-Phosphoribosylamine. 5-Phosphoribosylamine + Diphosphate + L-Glutamate <=> L-Glutamine + 5-Phospho-alpha-D-ribose 1-diphosphate + H2O (R01072, EC 2.4.2.14). Catalysed by amidophosphoribosyltransferase: purF (U0034_27090).
2) 5-Phosphoribosylamine <=> 5'-Phosphoribosylglycinamide. ATP + 5-Phosphoribosylamine + Glycine <=> ADP + Orthophosphate + 5'-Phosphoribosylglycinamide (R04144, EC 6.3.4.13). Catalysed by phosphoribosylamine---glycine ligase: purD (U0034_15245).
3) 5'-Phosphoribosylglycinamide <=> 5'-Phosphoribosyl-N-formylglycinamide. 10-Formyltetrahydrofolate + 5'-Phosphoribosylglycinamide <=> Tetrahydrofolate + 5'-Phosphoribosyl-N-formylglycinamide (R04325, EC 2.1.2.2). Catalysed by phosphoribosylglycinamide formyltransferase 1: purN (U0034_13980). Alternatively: Formate + ATP + 5'-Phosphoribosylglycinamide <=> ADP + Orthophosphate + 5'-Phosphoribosyl-N-formylglycinamide (R06974, EC 6.3.1.21). Catalysed by phosphoribosylglycinamide formyltransferase 2: purT (U0034_15065).
4) 5'-Phosphoribosyl-N-formylglycinamide <=> 2-(Formamido)-N1-(5'-phosphoribosyl)acetamidine. ATP + 5'-Phosphoribosyl-N-formylglycinamide + L-Glutamine + H2O <=> ADP + Orthophosphate + 2-(Formamido)-N1-(5'-phosphoribosyl)acetamidine + L-Glutamate (R04463, EC 6.3.5.3). Catalysed by phosphoribosylformylglycinamidine synthase: purL (U0034_00655).
5) 2-(Formamido)-N1-(5'-phosphoribosyl)acetamidine <=> Aminoimidazole ribotide. ATP + 2-(Formamido)-N1-(5'-phosphoribosyl)acetamidine <=> ADP + Orthophosphate + Aminoimidazole ribotide (R04208, EC 6.3.3.1). Catalysed by phosphoribosylformylglycinamidine cyclo-ligase: purM (U0034_05945).
6) Aminoimidazole ribotide <=> 5-Carboxyamino-1-(5-phospho-D-ribosyl)imidazole. ATP + Aminoimidazole ribotide + HCO3- <=> ADP + Orthophosphate + 5-Carboxyamino-1-(5-phospho-D-ribosyl)imidazole (R07404, EC 6.3.4.18). Catalysed by 5-(carboxyamino)imidazole ribonucleotide synthase: U0034_13345.
7) 5-Carboxyamino-1-(5-phospho-D-ribosyl)imidazole <=> 1-(5-Phospho-D-ribosyl)-5-amino-4-imidazolecarboxylate (R07405, EC 5.4.99.18). Catalysed by 5-(carboxyamino)imidazole ribonucleotide mutase: purE (U0034_13340).
8) 1-(5-Phospho-D-ribosyl)-5-amino-4-imidazolecarboxylate <=> 1-(5'-Phosphoribosyl)-5-amino-4-(N-succinocarboxamide)-imidazole. ATP + 1-(5-Phospho-D-ribosyl)-5-amino-4-imidazolecarboxylate + L-Aspartate <=> ADP + Orthophosphate + 1-(5'-Phosphoribosyl)-5-amino-4-(N-succinocarboxamide)-imidazole (R04591, EC 6.3.2.6). Catalysed by phosphoribosylaminoimidazole-succinocarboxamide synthase: U0034_13335.
9) 1-(5'-Phosphoribosyl)-5-amino-4-(N-succinocarboxamide)-imidazole <=> 1-(5'-Phosphoribosyl)-5-amino-4-imidazolecarboxamide. 1-(5'-Phosphoribosyl)-5-amino-4-(N-succinocarboxamide)-imidazole <=> Fumarate + 1-(5'-Phosphoribosyl)-5-amino-4-imidazolecarboxamide (R04559, EC 4.3.2.2). Catalysed by adenylosuccinate lyase: purB (U0034_06490).

The pathway described above: Metabolic pathways - Trinickia caryophylli
KEGG pathway tcar01100
Class: Pathway map
